One subsystem of AGORA2 Enterococcus faecalis B3196, a genome-scale metabolic model of Enterococcus faecalis B3196, version 2.01: 14 reactions and 19 genes.

1. 5-deoxyadenosine nuclosidase
   5-Deoxyadenosine + Water => 5-deoxyribose + Adenine  (cytosol)

2. Adenosylmethionine Decarboxylase, EC 4.1.1.50
   S-Adenosyl-L-methionine + proton => S-Adenosylmethioninamine + Carbon dioxide  (cytosol)

3. Agmantine deiminase, EC 3.5.3.12
   agmatinium(2+) + Water => N-Carbamoylputrescine + Ammonium  (cytosol)
   Genes: SOY_RS06900

4. Arginine deiminase, EC 3.5.3.6
   L-arginine + Water => L-citrulline + Ammonium  (cytosol)
   Genes: SOY_RS04780

5. Carbamate kinase, EC 2.7.2.2
   ATP + Carbon dioxide + Ammonium <=> ADP + Carbamoyl phosphate + 2 proton  (cytosol)
   Genes: SOY_RS04790 or SOY_RS15405 or SOY_RS06905 or SOY_RS20210

6. L-Erythro-4-Hydroxyglutamate:2-Oxoglutarate Aminotransferase, EC 2.6.1.1
   2-Oxoglutarate + erythro-4-hydroxy-L-glutamate(1-) => 4-hydroxy-2-oxoglutarate(2-) + L-glutamate  (cytosol)
   Genes: SOY_RS14620 or SOY_RS07615 or SOY_RS04845

7. 2-dehydro-3-deoxy-phosphogluconate aldolase, EC 4.1.2.14
   4-hydroxy-2-oxoglutarate(2-) <=> glyoxylate + Pyruvate  (cytosol)
   Genes: (SOY_RS14360 or SOY_RS18520 or SOY_RS20385) and (SOY_RS14360 or SOY_RS20385 or SOY_RS18520)

8. glutamate 5-kinase, EC 2.7.2.11
   ATP + L-glutamate => ADP + L-Glutamate 5-phosphate  (cytosol)
   Genes: 1157396.3.81.peg

9. Glutamate-5-semialdehyde dehydrogenase, reversible, EC 1.2.1.41
   L-Glutamate 5-phosphate + proton + Nicotinamide adenine dinucleotide phosphate - reduced <=> L-Glutamate 5-semialdehyde + Nicotinamide adenine dinucleotide phosphate + hydrogenphosphate  (cytosol)
   Genes: 1157396.3.80.peg

10. ornithine transacetylase, EC 2.3.1.35
   N(2)-acetyl-L-ornithine + L-glutamate <=> N-acetyl-L-glutamate(2-) + Ornithine  (cytosol)
   Genes: 1157396.3.2462_17.peg or 1157396.3.3098_17.peg

11. ornithine transaminase, EC 2.6.1.13
   2-Oxoglutarate + Ornithine => L-Glutamate 5-semialdehyde + L-glutamate  (cytosol)

12. methylthioadenosine nucleosidase, EC 3.2.2.16
   5-Methylthioadenosine + Water => 5-Methylthio-D-ribose + Adenine  (cytosol)
   Genes: SOY_RS15955 and SOY_RS15955

13. L-ProlineNADP+ 5-oxidoreductase, EC 1.5.1.2
   Nicotinamide adenine dinucleotide phosphate + L-proline <=> 1-Pyrroline-5-carboxylate + 2 proton + Nicotinamide adenine dinucleotide phosphate - reduced  (cytosol)
   Genes: SOY_RS07955 or SOY_RS14850

14. L-ProlineNAD+ 5-Oxidoreductase, EC 1.5.1.2, 1.5.99.8
   Nicotinamide adenine dinucleotide + L-proline => 1-Pyrroline-5-carboxylate + 2 proton + Nicotinamide adenine dinucleotide - reduced  (cytosol)
   Genes: SOY_RS07955 or SOY_RS14850

Subsystem: Arginine and proline metabolism